One subsystem of AGORA 1.03 Acinetobacter calcoaceticus PHEA-2, a genome-scale metabolic model of Acinetobacter calcoaceticus PHEA-2: 31 reactions and 23 genes.

reaction | equation | compartment | EC | gene rule | PMID
4-amino-4-deoxychorismate synthase | chorismate + L-glutamine → 4-amino-4-deoxychorismate + L-glutamate(1-) | cytosol | 2.6.1.85 | 871585.3.peg.1842 or 871585.3.peg.3532 | -
4-aminobenzoate synthase | 4-amino-4-deoxychorismate → 4-Aminobenzoate + H+ + pyruvate | cytosol | 4.1.3.38 | 871585.3.peg.1842 or 871585.3.peg.3532 | -
dihydropteroate synthase | 2-Amino-4-hydroxy-6-hydroxymethyl-7,8-dihydropteridine + 4-Aminobenzoate → Dihydropteroate + H2O | cytosol | - | g.3519.peg.1546 | -
dihydrofolate synthase | ATP + Dihydropteroate + L-glutamate(1-) → ADP + 7,8-Dihydrofolate + H+ + phosphate | cytosol | 6.3.2.12, 6.3.2.17 | 871585.3.peg.2330 | -
dihydrofolate reductase | 7,8-Dihydrofolate + NADP+ ⇌ Folate + NADPH | cytosol | - | g.3519.peg.2246 | -
Dihydrofolate Reductase | 7,8-Dihydrofolate + H+ + NADPH ⇌ NADP+ + 5,6,7,8-Tetrahydrofolate | cytosol | 1.5.1.3 | 871585.3.peg.3364 | -
Folylpolyglutamate Synthetase | ATP + 4 L-glutamate(1-) + 5,6,7,8-Tetrahydrofolate → pentaglutamyl folate (THF) + ADP + 3 H2O + H+ + phosphate | cytosol | - | 871585.3.peg.2330 | -
TetrahydrofolateL-glutamate gamma-ligase (ADP-forming) | ATP + L-glutamate(1-) + 5,6,7,8-Tetrahydrofolate → ADP + H+ + phosphate + Tetrahydrofolyl-[Glu](2) | cytosol | 6.3.2.17 | g.3519.peg.1884 and g.3519.peg.1884 | -
Formate-Tetrahydrofolate Ligase | ATP + Formate + 5,6,7,8-Tetrahydrofolate → 10-Formyltetrahydrofolate + ADP + phosphate | cytosol | - | - | -
Folylpolyglutamate Synthetase (10Fthf) | 10-Formyltetrahydrofolate + ATP + 4 L-glutamate(1-) → 10-formyltetrahydrofolate-[Glu](5) + ADP + 3 H2O + H+ + phosphate | cytosol | - | g.3519.peg.1884 and g.3519.peg.1884 | -
formyltetrahydrofolate deformylase | 10-Formyltetrahydrofolate + H2O → Formate + H+ + 5,6,7,8-Tetrahydrofolate | cytosol | 3.5.1.10 | g.3519.peg.2809 | -
Glutamate formiminotransferase (EC 2.1.2.5) @ Glutamate formyltransferase | 5-Formiminotetrahydrofolate + L-glutamate(1-) ⇌ N-Formimidoyl-L-glutamate + H+ + 5,6,7,8-Tetrahydrofolate | cytosol | - | g.3519.peg.2377 | -
Glycine Cleavage System | Glycine + NAD+ + 5,6,7,8-Tetrahydrofolate → CO2 + 5,10-Methylenetetrahydrofolate + NADH + Ammonium | cytosol | 1.4.4.2, 1.8.1.4, 2.1.2.10 | g.3519.peg.1555 | -
methylenetetrahydrofolate reductase NADPH2 | 5-Methyltetrahydrofolate + NADP+ ⇌ 2 H+ + 5,10-Methylenetetrahydrofolate + NADPH | cytosol | - | g.3519.peg.34 or g.3519.peg.791 | -
Methylenetetrahydrofolate Dehydrogenase (NADP) | 5,10-Methylenetetrahydrofolate + NADP+ ⇌ 5,10-Methenyltetrahydrofolate + NADPH | cytosol | 1.5.1.5 | g.3519.peg.1547 and g.3519.peg.1547 | -
aminomethyltransferase | 5-formyltetrahydrofolate(2-) + H+ ⇌ H2O + 5,10-Methenyltetrahydrofolate | cytosol | - | g.3519.peg.1555 | -
Methenyltetrahydrofolate Cyclohydrolase | H2O + 5,10-Methenyltetrahydrofolate ⇌ 10-Formyltetrahydrofolate + H+ | cytosol | 1.5.1.15, 3.5.4.9 | g.3519.peg.1547 and g.3519.peg.1547 | -
Methylenetetrahydrofolate Dehydrogenase (NAD) | 5,10-Methylenetetrahydrofolate + NAD+ ⇌ 5,10-Methenyltetrahydrofolate + NADH | cytosol | 1.5.1.15 | - | -
5-Methyltetrahydrofolate:NAD+ Oxidoreductase / Ec:1.5.1.20 | 5-Methyltetrahydrofolate + NAD+ ⇌ 2 H+ + 5,10-Methylenetetrahydrofolate + NADH | cytosol | - | g.3519.peg.34 or g.3519.peg.791 | -
dihydropteroate synthase | 4-Aminobenzoate + 6-hydroxymethyl-dihydropterin pyrophosphate → Dihydropteroate + Diphosphate | cytosol | 2.5.1.15 | 871585.3.peg.2122 | -
dihydropteroate synthase | 2-Amino-4-hydroxy-6-hydroxymethyl-7,8-dihydropteridine diphosphate + 4-Aminobenzoate → Dihydropteroate + Diphosphate | cytosol | 2.5.1.15 | g.3519.peg.1546 | -
alkaline phosphatase (Dihydroneopterin) | 7,8-dihydroneopterin 3-triphosphate(4-) + 3 H2O → Dihydroneopterin + 2 H+ + 3 phosphate | cytosol | 3.1.3.1 | g.3519.peg.2526 | -
dihydroneopterin aldolase | Dihydroneopterin → 2-Amino-4-hydroxy-6-hydroxymethyl-7,8-dihydropteridine + glycolaldehyde | cytosol | - | g.3519.peg.420 | -
2-amino-4-hydroxy-6-hydroxymethyldihydropteridine diphosphokinase | 2-Amino-4-hydroxy-6-hydroxymethyl-7,8-dihydropteridine + ATP → 2-Amino-4-hydroxy-6-hydroxymethyl-7,8-dihydropteridine diphosphate + AMP + H+ | cytosol | - | g.3519.peg.750 or g.3519.peg.2857 | -
dihydroneopterin aldolase | Dihydroneopterin → 6-hydroxymethyl dihydropterin + glycolaldehyde | cytosol | - | 871585.3.peg.1624 | -
6-hydroxymethyl-dihydropterin pyrophosphokinase | 6-hydroxymethyl dihydropterin + ATP → 6-hydroxymethyl-dihydropterin pyrophosphate + AMP + H+ | cytosol | 2.7.6.3 | 871585.3.peg.1623 or 871585.3.peg.3485 | -
5-Formethyltetrahydrofolate Cyclo-Ligase | 5-formyltetrahydrofolate(2-) + ATP → ADP + 5,10-Methenyltetrahydrofolate + phosphate | cytosol | 6.3.3.2 | g.3519.peg.2679 | -
GTP 7, 8-8, 9-Dihydrolase | GTP + H2O → Formamidopyrimidine nucleoside triphosphate | cytosol | 3.5.4.16 | g.3519.peg.704 | -
Formamidopyrimidine Nucleoside Triphosphate 7, 8-8, 9-Dihydrolase | Formamidopyrimidine nucleoside triphosphate + H2O → 2,5-Diaminopyrimidine nucleoside triphosphate + Formate + H+ | cytosol | 3.5.4.16 | g.3519.peg.704 | -
GTP 7, 8-8, 9-Dihydrolase | 2,5-Diaminopyrimidine nucleoside triphosphate → 2,5-Diamino-6-(5-triphosphoryl-3,4-trihydroxy-2-oxopentyl)- amino-4-oxopyrimidine | cytosol | 3.5.4.16 | g.3519.peg.704 | -
2-Amino-4-Hydroxy-6- (Erythro-1, 2, 3-Trihydroxypropyl) Dihydropteridine Triphosphate 7, 8-8, 9-Dihydrolase | 7,8-dihydroneopterin 3-triphosphate(4-) + H2O → 2,5-Diamino-6-(5-triphosphoryl-3,4-trihydroxy-2-oxopentyl)- amino-4-oxopyrimidine | cytosol | 3.5.4.16 | g.3519.peg.704 | -

Subsystem: Folate metabolism